Alanine, aspartate and glutamate metabolism in Limosilactobacillus ingluviei
Subsystem of Limosilactobacillus_ingluviei_MAG_02__testmultiplegenomes.RAST.fbamodel (TheMEMOLab/SalmonMicrobialGenomeAtlas_SMGA), a genome-scale metabolic model of Limosilactobacillus ingluviei. It holds 9 reactions and 13 genes.
The model file names no subsystems; reactions are grouped by the subsystem or pathway that their identifiers have in BiGG, VMH, KEGG or MetaCyc, so a group may be only a fragment of its pathway.

reaction | equation | compartment | EC | gene rule | PMID
L glutamine D fructose 6 phosphate isomerase deaminating | L-Glutamine + D-fructose-6-phosphate ⇌ L-Glutamate + D-Glucosamine phosphate | cytosol_0 | 2.6.1.16 | Limosilactobacillus_ingluviei_MAG_02__testmultiplegenomes.RAST.CDS.159 | -
L-Aspartate:2-oxoglutarate aminotransferase | 2-Oxoglutarate + L-Aspartate ⇌ L-Glutamate + Oxaloacetate | cytosol_0 | 2.6.1.1 | Limosilactobacillus_ingluviei_MAG_02__testmultiplegenomes.RAST.CDS.38 or Limosilactobacillus_ingluviei_MAG_02__testmultiplegenomes.RAST.CDS.1225 | -
Succinate-semialdehyde:NAD+ oxidoreductase | H2O + NAD + 4-Oxobutanoate → NADH + Succinate + 2 H+ | cytosol_0 | 1.2.1.16, 1.2.1.24 | Limosilactobacillus_ingluviei_MAG_02__testmultiplegenomes.RAST.CDS.848 | -
Carbon dioxide ammonia ligase ADP forming carbamate phosphorylating | H2O + 2 ATP + CO2 + NH3 → 2 ADP + Phosphate + 3 H+ + Carbamoylphosphate | cytosol_0 | 6.3.4.16, 6.3.4.16- | Limosilactobacillus_ingluviei_MAG_02__testmultiplegenomes.RAST.CDS.718 | -
L-Glutamine amidohydrolase | H2O + L-Glutamine → NH3 + L-Glutamate | cytosol_0 | 3.5.1.2, 3.5.1.38, 6.3.5.4 | (Limosilactobacillus_ingluviei_MAG_02__testmultiplegenomes.RAST.CDS.521 or Limosilactobacillus_ingluviei_MAG_02__testmultiplegenomes.RAST.CDS.12) or (Limosilactobacillus_ingluviei_MAG_02__testmultiplegenomes.RAST.CDS.522 or Limosilactobacillus_ingluviei_MAG_02__testmultiplegenomes.RAST.CDS.11) | -
L-aspartate:L-glutamine amido-ligase (AMP-forming) | H2O + ATP + L-Aspartate + L-Glutamine → PPi + AMP + L-Glutamate + 2 H+ + L-Asparagine | cytosol_0 | 6.3.5.4 | Limosilactobacillus_ingluviei_MAG_02__testmultiplegenomes.RAST.CDS.626 | -
L-Asparagine amidohydrolase | H2O + L-Asparagine → NH3 + L-Aspartate | cytosol_0 | 3.5.1.1, 3.5.1.38 | Limosilactobacillus_ingluviei_MAG_02__testmultiplegenomes.RAST.CDS.592 | -
L-Aspartate:ammonia ligase (AMP-forming) | ATP + NH3 + L-Aspartate → PPi + AMP + 2 H+ + L-Asparagine | cytosol_0 | 6.3.1.1, 6.3.5.4 | Limosilactobacillus_ingluviei_MAG_02__testmultiplegenomes.RAST.CDS.1190 | -
aspartate racemase | L-Aspartate ⇌ D-Aspartate | cytosol_0 | 5.1.1.13 | Limosilactobacillus_ingluviei_MAG_02__testmultiplegenomes.RAST.CDS.224 | -

Genes: Limosilactobacillus_ingluviei_MAG_02__testmultiplegenomes.RAST.CDS.626, Limosilactobacillus_ingluviei_MAG_02__testmultiplegenomes.RAST.CDS.1190, Limosilactobacillus_ingluviei_MAG_02__testmultiplegenomes.RAST.CDS.159, Limosilactobacillus_ingluviei_MAG_02__testmultiplegenomes.RAST.CDS.224, Limosilactobacillus_ingluviei_MAG_02__testmultiplegenomes.RAST.CDS.848, Limosilactobacillus_ingluviei_MAG_02__testmultiplegenomes.RAST.CDS.718, Limosilactobacillus_ingluviei_MAG_02__testmultiplegenomes.RAST.CDS.521, Limosilactobacillus_ingluviei_MAG_02__testmultiplegenomes.RAST.CDS.12, Limosilactobacillus_ingluviei_MAG_02__testmultiplegenomes.RAST.CDS.522, Limosilactobacillus_ingluviei_MAG_02__testmultiplegenomes.RAST.CDS.11, Limosilactobacillus_ingluviei_MAG_02__testmultiplegenomes.RAST.CDS.38, Limosilactobacillus_ingluviei_MAG_02__testmultiplegenomes.RAST.CDS.1225, Limosilactobacillus_ingluviei_MAG_02__testmultiplegenomes.RAST.CDS.592